One subsystem of blankName (saracardoso/Metabolic_Models), a genome-scale metabolic model of Homo sapiens: 75 reactions and 53 genes.

reaction | equation | compartment | EC | gene rule | PMID
MAR02472 | H+ + linolenoyl-CoA + NADPH + O2 → (6Z,9Z,12Z,15Z)-octadecatetraenoyl-CoA + 2 H2O + NADP+ | cytosol | 1.14.19.- | FADS2 or FADS1 or FADS3 | - Closed in the default model.
MAR02475 | (6Z,9Z,12Z,15Z)-octadecatetraenoyl-CoA + H+ + malonyl-CoA → 3-keto-eicosa-8,11,14,17-all-cis-tetraenoyl-CoA + CO2 + CoA | cytosol | 2.3.1.199 | ELOVL5 or ELOVL1 or ELOVL4 or ELOVL3 or ELOVL7 or ELOVL6 or ELOVL2 | 10970790, 10970790
MAR02478 | 3-keto-eicosa-8,11,14,17-all-cis-tetraenoyl-CoA + H+ + NADPH → 3(S)-hydroxy-all-cis-8,11,14,17-eicosatetraenoyl-CoA + NADP+ | cytosol | 1.1.1.330 | HSD17B12 | 10970790, 10970790
MAR02480 | 3(S)-hydroxy-all-cis-8,11,14,17-eicosatetraenoyl-CoA → eicosa-(2E,8Z,11Z,14Z,17Z)-pentaenoyl-CoA + H2O | cytosol | 4.2.1.134 | HACD3 or HIGD2A or HACD1 or HACD4 or HACD2 | 10970790, 10970790
MAR02482 | eicosa-(2E,8Z,11Z,14Z,17Z)-pentaenoyl-CoA + H+ + NADPH → (8Z,11Z,14Z,17Z)-eicosatetraenoyl-CoA + NADP+ | cytosol | 1.3.1.93 | TECR or TECRL | 10970790, 10970790
MAR02484 | (8Z,11Z,14Z,17Z)-eicosatetraenoyl-CoA + H+ + NADPH + O2 → (5Z,8Z,11Z,14Z,17Z)-eicosapentaenoyl-CoA + 2 H2O + NADP+ | cytosol | 1.14.19.- | FADS2 or FADS1 or FADS3 | - Closed in the default model.
MAR02486 | (5Z,8Z,11Z,14Z,17Z)-eicosapentaenoyl-CoA + H+ + malonyl-CoA → 3-oxo-docosa-7,10,13,16,19-all-cis-pentaenoyl-CoA + CO2 + CoA | cytosol | 2.3.1.199 | ELOVL5 or ELOVL1 or ELOVL4 or ELOVL3 or ELOVL7 or ELOVL6 or ELOVL2 | 10970790, 10970790
MAR02489 | 3-oxo-docosa-7,10,13,16,19-all-cis-pentaenoyl-CoA + H+ + NADPH → 3(S)-hydroxy-docosa-7,10,13,16,19-all-cis-pentaenoyl-CoA + NADP+ | cytosol | 1.1.1.330 | HSD17B12 | 10970790, 10970790
MAR02491 | 3(S)-hydroxy-docosa-7,10,13,16,19-all-cis-pentaenoyl-CoA → 2-trans-7,10,13,16,19-all-cis-docosahexaenoyl-CoA + H2O | cytosol | 4.2.1.134 | HACD3 or HIGD2A or HACD1 or HACD4 or HACD2 | 10970790, 10970790
MAR02493 | 2-trans-7,10,13,16,19-all-cis-docosahexaenoyl-CoA + H+ + NADPH → (7Z,10Z,13Z,16Z,19Z)-docosapentaenoyl-CoA + NADP+ | cytosol | 1.3.1.93 | TECR or TECRL | 10970790, 10970790
MAR02495 | (7Z,10Z,13Z,16Z,19Z)-docosapentaenoyl-CoA + H+ + NADPH + O2 → (4Z,7Z,10Z,13Z,16Z,19Z)-docosahexaenoyl-CoA + 2 H2O + NADP+ | cytosol | - | - | - Closed in the default model.
MAR02497 | (7Z,10Z,13Z,16Z,19Z)-docosapentaenoyl-CoA + H+ + malonyl-CoA → 3-oxo-tetracosa-9,12,15,18,21-all-cis-pentaenoyl-CoA + CO2 + CoA | cytosol | 2.3.1.199 | ELOVL5 or ELOVL1 or ELOVL4 or ELOVL3 or ELOVL7 or ELOVL6 or ELOVL2 | 10970790, 10970790
MAR02499 | 3-oxo-tetracosa-9,12,15,18,21-all-cis-pentaenoyl-CoA + H+ + NADPH → 3(S)-hydroxy-tetracosa-9,12,15,18,21-all-cis-pentaenoyl-CoA + NADP+ | cytosol | 1.1.1.330 | HSD17B12 | 10970790, 10970790
MAR02501 | 3(S)-hydroxy-tetracosa-9,12,15,18,21-all-cis-pentaenoyl-CoA → 2-trans-9,12,15,18,21-all-cis-tetracosahexaenoyl-CoA + H2O | cytosol | 4.2.1.134 | HACD3 or HIGD2A or HACD1 or HACD4 or HACD2 | 10970790, 10970790
MAR02503 | 2-trans-9,12,15,18,21-all-cis-tetracosahexaenoyl-CoA + H+ + NADPH → (9Z,12Z,15Z,18Z,21Z)-tetracosapentaenoyl-CoA + NADP+ | cytosol | 1.3.1.93 | TECR or TECRL | 10970790, 10970790
MAR02505 | (9Z,12Z,15Z,18Z,21Z)-tetracosapentaenoyl-CoA + H+ + NADH + O2 → (6Z,9Z,12Z,15Z,18Z,21Z)-tetracosahexaenoyl-CoA + 2 H2O + NAD+ | cytosol | 1.14.19.3 | FADS2 or FADS1 or FADS3 | - Closed in the default model.
MAR02515 | (8Z,11Z,14Z,17Z)-eicosatetraenoyl-CoA + H+ + malonyl-CoA → 3-oxo-docosa-10,13,16,19-all-cis-tetraenoyl-CoA + CO2 + CoA | cytosol | 2.3.1.199 | ELOVL5 or ELOVL1 or ELOVL4 or ELOVL3 or ELOVL7 or ELOVL6 or ELOVL2 | 10970790, 10970790
MAR02516 | 3-oxo-docosa-10,13,16,19-all-cis-tetraenoyl-CoA + H+ + NADPH → 3(S)-hydroxy-docosa-10,13,16,19-all-cis-tetraenoyl-CoA + NADP+ | cytosol | 1.1.1.330 | HSD17B12 | 10970790, 10970790
MAR02518 | 3(S)-hydroxy-docosa-10,13,16,19-all-cis-tetraenoyl-CoA → H2O + trans,cis,cis,cis,cis-2,10,13,16,19-docosapentaenoyl-CoA | cytosol | 4.2.1.134 | HACD3 or HIGD2A or HACD1 or HACD4 or HACD2 | 10970790, 10970790
MAR02520 | H+ + NADPH + trans,cis,cis,cis,cis-2,10,13,16,19-docosapentaenoyl-CoA → 10,13,16,19-docosatetraenoyl-CoA + NADP+ | cytosol | 1.3.1.93 | TECR or TECRL | 10970790, 10970790
MAR02522 | 10,13,16,19-docosatetraenoyl-CoA + H+ + malonyl-CoA → 3-oxo-tetracosa-12,15,18,21-all-cis-tetraenoyl-CoA + CO2 + CoA | cytosol | 2.3.1.199 | ELOVL5 or ELOVL1 or ELOVL4 or ELOVL3 or ELOVL7 or ELOVL6 or ELOVL2 | 10970790, 10970790
MAR02524 | 3-oxo-tetracosa-12,15,18,21-all-cis-tetraenoyl-CoA + H+ + NADPH → 3(S)-hydroxy-tetracosa-12,15,18,21-all-cis-tetraenoyl-CoA + NADP+ | cytosol | 1.1.1.330 | HSD17B12 | 10970790, 10970790
MAR02526 | 3(S)-hydroxy-tetracosa-12,15,18,21-all-cis-tetraenoyl-CoA → H2O + trans,cis,cis,cis,cis-2,12,15,18,21-tetracosapentaenoyl-CoA | cytosol | 4.2.1.134 | HACD3 or HIGD2A or HACD1 or HACD4 or HACD2 | 10970790, 10970790
MAR02528 | H+ + NADPH + trans,cis,cis,cis,cis-2,12,15,18,21-tetracosapentaenoyl-CoA → 12,15,18,21-tetracosatetraenoyl-CoA + NADP+ | cytosol | 1.3.1.93 | TECR or TECRL | 10970790, 10970790
MAR02510 | (6Z,9Z,12Z,15Z,18Z,21Z)-tetracosahexaenoyl-CoA + O2 → delta2-THA-CoA + H2O2 | peroxisome | 1.3.3.6 | ACOX3 or ACOX1 | 11734209, 11734209
MAR02511 | delta2-THA-CoA + H2O → 3-hydroxy-THA-CoA | peroxisome | 4.2.1.17 | HADHA and EHHADH and ECI1 and ECI2 | 11734209, 11734209
MAR02512 | 3-hydroxy-THA-CoA + NAD+ → 3-keto-THA-CoA + H+ + NADH | peroxisome | 1.1.1.35, 1.1.1.211 | ACAA1 and EHHADH and HSD17B4 | 11734209, 11734209
MAR02513 | 3-keto-THA-CoA + CoA → (4Z,7Z,10Z,13Z,16Z,19Z)-docosahexaenoyl-CoA + acetyl-CoA | peroxisome | 2.3.1.16 | ACAA1 and MYO5B | 11734209, 11734209
MAR02530 | H+ + linolenoyl-CoA + malonyl-CoA → 3-oxoeicosa-cis,cis,cis-11,14,17-trienoyl-CoA + CO2 + CoA | cytosol | 2.3.1.199 | ELOVL5 or ELOVL1 or ELOVL4 or ELOVL3 or ELOVL7 or ELOVL6 or ELOVL2 | 10970790, 10970790
MAR02533 | 3-oxoeicosa-cis,cis,cis-11,14,17-trienoyl-CoA + H+ + NADPH → (3S)-hydroxy-eicosa-cis,cis,cis-11,14,17-trienoyl-CoA + NADP+ | cytosol | 1.1.1.330 | HSD17B12 | 10970790, 10970790
MAR02535 | (3S)-hydroxy-eicosa-cis,cis,cis-11,14,17-trienoyl-CoA → H2O + trans,cis,cis,cis-2,11,14,17-eicosatetraenoyl-CoA | cytosol | 4.2.1.134 | HACD3 or HIGD2A or HACD1 or HACD4 or HACD2 | 10970790, 10970790
MAR02537 | H+ + NADPH + trans,cis,cis,cis-2,11,14,17-eicosatetraenoyl-CoA → (11Z,14Z,17Z)-eicosatrienoyl-CoA + NADP+ | cytosol | 1.3.1.93 | TECR or TECRL | 10970790, 10970790
MAR02540 | (11Z,14Z,17Z)-eicosatrienoyl-CoA + H+ + malonyl-CoA → 3-oxo-docosa-13,16,19-all-cis-trienoyl-CoA + CO2 + CoA | cytosol | 2.3.1.199 | ELOVL5 or ELOVL1 or ELOVL4 or ELOVL3 or ELOVL7 or ELOVL6 or ELOVL2 | 10970790, 10970790
MAR02541 | 3-oxo-docosa-13,16,19-all-cis-trienoyl-CoA + H+ + NADPH → 3(S)-hydroxy-docosa-13,16,19-all-cis-trienoyl-CoA + NADP+ | cytosol | 1.1.1.330 | HSD17B12 | 10970790, 10970790
MAR02542 | 3(S)-hydroxy-docosa-13,16,19-all-cis-trienoyl-CoA → H2O + trans,cis,cis,cis-2,13,16,19-docosatetraenoyl-CoA | cytosol | 4.2.1.134 | HACD3 or HIGD2A or HACD1 or HACD4 or HACD2 | 10970790, 10970790
MAR02543 | H+ + NADPH + trans,cis,cis,cis-2,13,16,19-docosatetraenoyl-CoA → 13,16,19-docosatrienoyl-CoA + NADP+ | cytosol | 1.3.1.93 | TECR or TECRL | 10970790, 10970790
MAR02544 | EPA + O2 → 5(S)-HpEPE | cytosol | 1.13.11.34 | ALOX5 | 10617998
MAR02545 | 5(S)-HEPE + H2O ⇌ 5(S)-HpEPE + 2 H+ | cytosol | - | - | 6330066
MAR02549 | 5(S)-HpEPE ⇌ H2O + leukotriene A5 | cytosol | - | - | 8847485
MAR02550 | H2O + leukotriene A5 → 5,12-dihydroxy-(6E)-LTB5 | cytosol | - | - | 8847485
MAR02551 | H2O + leukotriene A5 ⇌ leukotriene B5 | cytosol | 3.3.2.6 | LTA4H | 6330066, 6096400
MAR02553 | H+ + leukotriene B5 + NADPH + O2 → 20-hydroxy-LTB5 + H2O + NADP+ | cytosol | 1.14.13.30 | CYP4F11 or CYP4F22 or CYP4F2 or CYP4F8 or CYP4F3 | 8847485
MAR02552 | GSH + leukotriene A5 ⇌ leukotriene C5 | cytosol | 4.4.1.20 | LTC4S | 6096400, 6330066
MAR02556 | H2O + leukotriene C5 ⇌ glutamate + leukotriene D5 | cytosol | 2.3.2.2 | GGT5 or GGT1 or GGTLC2 or GGT7 or GGT2P or GGT6 or GGTLC3 | 6096400, 6330066
MAR02546 | 5(S)-HEPE + NADP+ ⇌ 5-oxo-EPE + H+ + NADPH | cytosol | 1.1.1.184 | DHRS4 or CBR1 or CBR3 | 8847485
MAR02548 | 5(S)-HEPE + NADP+ ⇌ 5-oxo-EPE + H+ + NADPH | peroxisome | 1.1.1.184 | DHRS4 or CBR1 or CBR3 | 8847485
MAR02555 | H+ + leukotriene B5 + NADPH + O2 → 20-hydroxy-LTB5 + H2O + NADP+ | endoplasmic reticulum | 1.14.13.30 | CYP4F11 or CYP4F22 or CYP4F2 or CYP4F8 or CYP4F3 | 8847485
MAR02557 | EPA + O2 → 15(R)-HpEPE | cytosol | 1.14.99.1 | PTGS2 or PTGS1 | 11034610
MAR02558 | 15(R)-HpEPE → 15(S)-HpEPE | cytosol | - | - | - Closed in the default model.
MAR02560 | 15(R)-HEPE + H2O ⇌ 15(R)-HpEPE + 2 H+ | cytosol | - | - | -
MAR02559 | 15(S)-HEPE + H2O → 15(S)-HpEPE + 2 H+ | cytosol | - | - | 11034610 Closed in the default model.
MAR02561 | 15(R)-HEPE + O2 → 5(S),6(S)-epoxy-15(R)-HEPE + H2O | cytosol | 1.13.11.34 | ALOX5 | -
MAR02562 | 5(S),6(S)-epoxy-15(R)-HEPE + H2O → 15-epi-lipoxin B5 | cytosol | 3.3.2.9, 3.3.2.10 | EPHX2 or EPHX1 | 11034610
MAR02563 | 5(S),6(S)-epoxy-15(R)-HEPE + H2O → 15-epi-lipoxin A5 | cytosol | 3.3.2.9, 3.3.2.10 | EPHX2 or EPHX1 | 11034610
MAR02565 | EPA + O2 → 5(S)-HpEPE | nucleus | 1.13.11.34 | ALOX5 | 10617998
MAR02566 | EPA + O2 → 15(R)-HpEPE | nucleus | 1.14.99.1 | PTGS2 or PTGS1 | 11034610
MAR02567 | 15(R)-HEPE + H2O ⇌ 15(R)-HpEPE + 2 H+ | nucleus | - | - | -
MAR02568 | 15(R)-HEPE + O2 → 5(S),6(S)-epoxy-15(R)-HEPE + H2O | nucleus | 1.13.11.34 | ALOX5 | 11034610
MAR02570 | EPA + O2 → 15(R)-HpEPE | endoplasmic reticulum | 1.14.99.1 | PTGS2 or PTGS1 | 11034610
MAR02571 | 15(R)-HEPE + H2O ⇌ 15(R)-HpEPE + 2 H+ | endoplasmic reticulum | - | - | -
MAR02572 | 15(R)-HEPE + O2 → 5(S),6(S)-epoxy-15(R)-HEPE + H2O | endoplasmic reticulum | 1.13.11.34 | ALOX5 | 11034610
MAR02573 | 5(S),6(S)-epoxy-15(R)-HEPE + H2O → 15-epi-lipoxin A5 | endoplasmic reticulum | 3.3.2.9, 3.3.2.10 | EPHX2 or EPHX1 | 11034610
MAR02574 | 5(S),6(S)-epoxy-15(R)-HEPE + H2O → 15-epi-lipoxin B5 | endoplasmic reticulum | 3.3.2.9, 3.3.2.10 | EPHX2 or EPHX1 | 11034610
MAR02576 | EPA + O2 → 15(R)-HpEPE | peroxisome | 1.14.99.1 | PTGS2 or PTGS1 | 11034610
MAR02577 | 15(R)-HEPE + H2O ⇌ 15(R)-HpEPE + 2 H+ | peroxisome | - | - | -
MAR02578 | 15(R)-HEPE + O2 → 5(S),6(S)-epoxy-15(R)-HEPE + H2O | peroxisome | 1.13.11.34 | ALOX5 | -
MAR02579 | 5(S),6(S)-epoxy-15(R)-HEPE + H2O → 15-epi-lipoxin A5 | peroxisome | 3.3.2.9, 3.3.2.10 | EPHX2 or EPHX1 | 11034610
MAR02580 | 5(S),6(S)-epoxy-15(R)-HEPE + H2O → 15-epi-lipoxin B5 | peroxisome | 3.3.2.9, 3.3.2.10 | EPHX2 or EPHX1 | 11034610
MAR02581 | EPA + H+ + NADPH + 2 O2 → H2O + NADP+ + PGH3 | cytosol | 1.14.99.1 | PTGS2 or PTGS1 or TBCB | - Closed in the default model.
MAR02583 | PGH3 → prostaglandin E3 | cytosol | 5.3.99.3 | PTGES3 or PTGES2 or PTGES | 12234478 Closed in the default model.
MAR02582 | EPA + H+ + NADPH + 2 O2 → H2O + NADP+ + PGH3 | nucleus | 1.14.99.1 | PTGS2 or PTGS1 or TBCB | - Closed in the default model.
MAR02584 | PGH3 → prostaglandin E3 | nucleus | 5.3.99.3 | PTGES3 or PTGES2 or PTGES | 12234478 Closed in the default model.
MAR02586 | (18R)-HEPE + O2 → 5,6-epoxy,(18R)-HEPE + H2O | cytosol | 1.13.11.34 | ALOX5 | -
MAR02587 | 5,12,18R-TriHEPE ⇌ 5,6-epoxy,(18R)-HEPE + H2O | cytosol | - | - | 11034610
MAR02588 | (18R)-hydroxy-(5Z,8Z,11Z,14Z,16E)-eicosapentaenoic acid + O2 ⇌ 5,6-epoxy,(18R)-HEPE + H2O | cytosol | 1.13.11.34 | ALOX5 | 11034610

Genes: FADS2, FADS1, FADS3, ELOVL5, ELOVL1, ELOVL4, ELOVL3, ELOVL7, ELOVL6, ELOVL2, HSD17B12, HACD3, HIGD2A, HACD1, HACD4, HACD2, TECR, TECRL, ACOX3, ACOX1, HADHA, EHHADH, ECI1, ECI2, ACAA1, HSD17B4, MYO5B, ALOX5, DHRS4, CBR1, CBR3, LTA4H, LTC4S, CYP4F11, CYP4F22, CYP4F2, CYP4F8, CYP4F3, GGT5, GGT1, GGTLC2, GGT7, GGT2P, GGT6, GGTLC3, PTGS2, PTGS1, EPHX2, EPHX1, TBCB, PTGES3, PTGES2, PTGES

Subsystem: Omega-3 fatty acid metabolism